One subsystem of AGORA 1.03 Neisseria macacae ATCC 33926, a genome-scale metabolic model of Neisseria macacae ATCC 33926: 15 reactions and 20 genes.

- L-aspartate(1-) + ATP -> 4-Phospho-L-aspartate + ADP in the cytosol. aspartate kinase, irreversible, encoded by g.28897.CDS.781 or g.28897.CDS.1871.
- L-Aspartate 4-semialdehyde + Nicotinamide adenine dinucleotide phosphate + hydrogenphosphate <-> 4-Phospho-L-aspartate + proton + Nicotinamide adenine dinucleotide phosphate - reduced in the cytosol. aspartate-semialdehyde dehydrogenase (EC 1.2.1.11), encoded by g.28897.CDS.876 or g.28897.CDS.876.
- Choline + Nicotinamide adenine dinucleotide -> betaine aldehyde + proton + Nicotinamide adenine dinucleotide - reduced in the cytosol. choline dehydrogenase (EC 1.1.1, 1.1.1.1), encoded by g.28897.CDS.2347 or g.28897.CDS.884 or g.28897.CDS.512.
- proton + 3-hydroxypyruvate + Nicotinamide adenine dinucleotide - reduced <-> D-glycerate + Nicotinamide adenine dinucleotide in the cytosol. glycerate dehydrogenase, encoded by g.28897.CDS.2502.
- L-homoserine + Nicotinamide adenine dinucleotide <-> L-Aspartate 4-semialdehyde + proton + Nicotinamide adenine dinucleotide - reduced in the cytosol. homoserine dehydrogenase (NADH), encoded by g.28897.CDS.1433 or g.28897.CDS.1433.
- L-homoserine + Nicotinamide adenine dinucleotide phosphate <-> L-Aspartate 4-semialdehyde + proton + Nicotinamide adenine dinucleotide phosphate - reduced in the cytosol. homoserine dehydrogenase (NADPH) (EC 1.1.1.3), encoded by g.28897.CDS.1433 or g.28897.CDS.1433.
- ATP + L-homoserine -> ADP + proton + O-phosphonato-L-homoserine(2-) in the cytosol. homoserine kinase (EC 2.7.1.39), encoded by g.28897.CDS.1683.
- Water + O-phosphonato-L-homoserine(2-) -> hydrogenphosphate + L-threonine in the cytosol. Threonine Synthase (EC 4.2.3.1), encoded by g.28897.CDS.1601.
- L-threonine -> 2-Oxobutanoate + Ammonium in the cytosol. L-Threonine Deaminase (EC 4.3.1.19), encoded by g.28897.CDS.1656.
- 3-phosphonatooxypyruvate(3-) + L-glutamate(1-) -> 2-Oxoglutarate + O-Phospho-L-serine in the cytosol. Phosphoserine Transaminase (EC 2.6.1.52), encoded by g.28897.CDS.281.
- Water + O-Phospho-L-serine -> hydrogenphosphate + L-serine in the cytosol. Phosphoserine Phosphatase (L-Serine) (EC 3.1.3.3), encoded by g.28897.CDS.24 or g.28897.CDS.1746.
- L-serine + 5,6,7,8-Tetrahydrofolate <-> Glycine + Water + 5,10-Methylenetetrahydrofolate in the cytosol. Glycine Hydroxymethyltransferase, Reversible (EC 2.1.2.1), encoded by g.28897.CDS.1160.
- Glycine + proton + Lipoylprotein -> S-Aminomethyldihydrolipoylprotein + carbon dioxide in the cytosol. glycine-cleavage complex (EC 1.4.4.2), encoded by g.28897.CDS.642.
- S-Aminomethyldihydrolipoylprotein + 5,6,7,8-Tetrahydrofolate -> Dihydrolipolprotein + 5,10-Methylenetetrahydrofolate + Ammonium in the cytosol. glycine cleavage complex (EC 2.1.2.10), encoded by (g.28897.CDS.112 and g.28897.CDS.488) or g.28897.CDS.1097.
- Dihydrolipolprotein + Nicotinamide adenine dinucleotide -> proton + Lipoylprotein + Nicotinamide adenine dinucleotide - reduced in the cytosol. glycine-cleavage complex (EC 1.8.1.4), encoded by g.28897.CDS.1988 or (g.28897.CDS.642 and g.28897.CDS.488) or (unknown gene and g.28897.CDS.488 and unknown gene).

Subsystem: Glycine, serine, alanine, and threonine metabolism